Naphthalene degradation in Streptococcus suis SS12
Subsystem of Path2Models BMID000000142296, a genome-scale metabolic model of Streptococcus suis SS12. It holds 2 reactions and 2 genes.
The model assigns no subsystems; reactions are grouped by the KEGG pathway of their KEGG reaction, so a group may be only a fragment of its pathway. Arrows are two-way because the pipeline did not curate directions.

1. 1-hydroxymethylnaphthalene:NAD+ oxidoreductase (MNXR16994_i), EC 1.1.1.1
   H(+) + NADH(2-) + 1-naphthaldehyde <-> (1-naphthyl)methanol + NAD(+)  (intracellular)
   Genes: SSU12_0263 or SSU12_0265

2. (2-naphthyl)methanol:NAD+ oxidoreductase (MNXR12173_i), EC 1.1.1.1, 1.1.1.90
   H(+) + NADH(2-) + 2-naphthaldehyde <-> (2-naphthyl)methanol + NAD(+)  (intracellular)
   Genes: SSU12_0263 or SSU12_0265

Genes: SSU12_0263, SSU12_0265